Inositol phosphate metabolism in Mycobacterium tuberculosis (strain KZN 1435 / MDR)
Subsystem of Path2Models BMID000000140450, a genome-scale metabolic model of Mycobacterium tuberculosis (strain KZN 1435 / MDR). It holds 10 reactions and 16 genes.
The model assigns no subsystems; reactions are grouped by the KEGG pathway of their KEGG reaction, so a group may be only a fragment of its pathway. Arrows are two-way because the pipeline did not curate directions.

- glycerone phosphate ⇌ D-glyceraldehyde 3-phosphate in the intracellular. D-glyceraldehyde-3-phosphate aldose-ketose-isomerase (EC 5.3.1.1), encoded by TBMG_02544 or MetaCyc_GH8E_2629_MONOMER.
- beta-D-glucose 6-phosphate(2-) ⇌ 1D-myo-inositol 3-phosphate(2-) in the intracellular. 1D-myo-inositol-3-phosphate lyase (isomerizing) (EC 5.5.1.4), encoded by TBMG_00045 or MetaCyc_GH8E_49_MONOMER.
- H2O + 1D-myo-inositol 3-phosphate(2-) ⇌ myo-inositol + phosphate in the intracellular. 1D-myo-Inositol 3-phosphate phosphohydrolase (EC 3.1.3.25), encoded by TBMG_01272 or TBMG_02390 or MetaCyc_GH8E_2474_MONOMER.
- H2O + 1D-myo-inositol 4-phosphate(2-) ⇌ myo-inositol + phosphate in the intracellular. 1D-myo-Inositol 4-phosphate phosphohydrolase (EC 3.1.3.25), encoded by TBMG_01272 or TBMG_02390.
- H2O + 1D-myo-inositol 1-phosphate(2-) ⇌ myo-inositol + phosphate in the intracellular. 1D-myo-Inositol 1-phosphate phosphohydrolase (EC 3.1.3.25), encoded by TBMG_01272 or TBMG_02390 or MetaCyc_GH8E_2474_MONOMER.
- H(+) + CMP + a 1-phosphatidyl-1D-myo-inositol ⇌ myo-inositol + a CDP-diacylglycerol in the intracellular. CDP-diacylglycerol:myo-inositol 3-phosphatidyltransferase (EC 2.7.8.11), encoded by MetaCyc_GH8E_1410_MONOMER.
- H2O + a 1-phosphatidyl-1D-myo-inositol ⇌ 1,2-diacyl-sn-glycerol + 1D-myo-inositol 1-phosphate(2-) in the intracellular. 1-Phosphatidyl-D-myo-inositol inositolphosphohydrolase (EC 3.1.4.3, 4.6.1.13), encoded by TBMG_01627 or TBMG_01628 or TBMG_01629.
- H2O + 1-phosphatidyl-1D-myo-inositol 3,4-bisphosphate ⇌ H(+) + 1D-myo-inositol 1,4,5-trisphosphate + 1,2-diacyl-sn-glycerol in the intracellular. 1-Phosphatidyl-1D-myo-inositol-4,5-bisphosphate inositoltrisphosphohydrolase (EC 3.1.4.11), encoded by MetaCyc_GH8E_1685_MONOMER or MetaCyc_GH8E_1686_MONOMER or MetaCyc_GH8E_1687_MONOMER.
- CoA + 3-oxopropanoate + NAD(+) ⇌ NADH(2-) + CO(2) + acetyl-CoA(4-) in the intracellular. 3-Oxopropanoate:NAD+ oxidoreductase (decarboxylating, CoA-acetylating) (EC 1.2.1.-, 1.2.1.18, 1.2.1.27), encoded by TBMG_00767 or MetaCyc_GH8E_791_MONOMER.
- CO(2) + acetyl-CoA(4-) + NADPH ⇌ CoA + 3-oxopropanoate + NADP(+) in the intracellular. 3-Oxopropanoate:NADP+ oxidoreductase (decarboxylating, CoA-acetylating) (EC 1.2.1.-, 1.2.1.18), encoded by TBMG_00767.

Genes: TBMG_02544, MetaCyc_GH8E_2629_MONOMER, TBMG_00767, MetaCyc_GH8E_791_MONOMER, TBMG_01272, TBMG_02390, MetaCyc_GH8E_2474_MONOMER, TBMG_00045, MetaCyc_GH8E_49_MONOMER, TBMG_01627, TBMG_01628, TBMG_01629, MetaCyc_GH8E_1410_MONOMER, MetaCyc_GH8E_1685_MONOMER, MetaCyc_GH8E_1686_MONOMER, MetaCyc_GH8E_1687_MONOMER